Thiamine metabolism - Calothrix sp. NIES-3974
KEGG pathway cals00730
Organism: Calothrix sp. NIES-3974 (Prokaryotes > Bacteria > Cyanobacteriota > Calothrix)
Derived from the reference map by orthology, which does not show that the pathway is active here.
Class: Metabolism > Metabolism of cofactors and vitamins

[Thiamine biosynthesis, prokaryotes, AIR (+ DXP/tyrosine) => TMP/TPP (module M00127, partly present)]
1. Sulfur-carrier protein => Adenylyl-[sulfur-carrier protein]. Reaction R07459. No gene is listed for this step.
2. Adenylyl-[sulfur-carrier protein] => Thiocarboxy-[sulfur-carrier protein]. Reaction R07461. No gene is listed for this step.
3. New starting compound: L-Tyrosine => Iminoglycine. Reaction R10246. No gene is listed for this step.
4. 1-Deoxy-D-xylulose 5-phosphate + Iminoglycine + Thiocarboxy-[sulfur-carrier protein] => 2-[(2R,5Z)-2-Carboxy-4-methylthiazol-5(2H)-ylidene]ethyl phosphate. 1-Deoxy-D-xylulose 5-phosphate + Iminoglycine + Thiocarboxy-[sulfur-carrier protein] <=> 2-[(2R,5Z)-2-Carboxy-4-methylthiazol-5(2H)-ylidene]ethyl phosphate + Sulfur-carrier protein + 2 H2O (R10247, EC 2.8.1.10). Catalysed by thiazole synthase: thiG (NIES3974_21220).
5. 2-[(2R,5Z)-2-Carboxy-4-methylthiazol-5(2H)-ylidene]ethyl phosphate => 2-(2-Carboxy-4-methylthiazol-5-yl)ethyl phosphate. Reaction R09977. No gene is listed for this step.
6. New starting compound: Aminoimidazole ribotide => 4-Amino-2-methyl-5-(phosphooxymethyl)pyrimidine. Aminoimidazole ribotide + S-Adenosyl-L-methionine <=> 4-Amino-2-methyl-5-(phosphooxymethyl)pyrimidine + 5'-Deoxyadenosine + L-Methionine + Formate + CO (R03472, EC 4.1.99.17). Catalysed by phosphomethylpyrimidine synthase: NIES3974_18460.
7. 4-Amino-2-methyl-5-(phosphooxymethyl)pyrimidine => 4-Amino-5-hydroxymethyl-2-methylpyrimidine diphosphate. ATP + 4-Amino-2-methyl-5-(phosphooxymethyl)pyrimidine <=> ADP + 4-Amino-5-hydroxymethyl-2-methylpyrimidine diphosphate (R04509, EC 2.7.4.7). Catalysed by hydroxymethylpyrimidine/phosphomethylpyrimidine kinase: NIES3974_07100.
8. 4-Amino-5-hydroxymethyl-2-methylpyrimidine diphosphate + 2-(2-Carboxy-4-methylthiazol-5-yl)ethyl phosphate => Thiamin monophosphate. 4-Amino-5-hydroxymethyl-2-methylpyrimidine diphosphate + 2-(2-Carboxy-4-methylthiazol-5-yl)ethyl phosphate <=> Thiamin monophosphate + Diphosphate + CO2 (R10712, EC 2.5.1.3). Catalysed by thiamine-phosphate pyrophosphorylase: NIES3974_39520.
9. Thiamin monophosphate => Thiamin diphosphate. ATP + Thiamin monophosphate <=> ADP + Thiamin diphosphate (R00617, EC 2.7.4.16). Catalysed by thiamine-monophosphate kinase: NIES3974_37230.

[Thiamine salvage pathway, HMP/HET => TMP (module M00899, partly present)]
1. 5-(2-Hydroxyethyl)-4-methylthiazole => 4-Methyl-5-(2-phosphooxyethyl)thiazole. Reaction R04448. No gene is listed for this step.
2. New starting compound: 4-Amino-5-hydroxymethyl-2-methylpyrimidine => 4-Amino-2-methyl-5-(phosphooxymethyl)pyrimidine. ATP + 4-Amino-5-hydroxymethyl-2-methylpyrimidine <=> ADP + 4-Amino-2-methyl-5-(phosphooxymethyl)pyrimidine (R03471, EC 2.7.1.49). Catalysed by hydroxymethylpyrimidine/phosphomethylpyrimidine kinase: NIES3974_07100.
3. 4-Amino-2-methyl-5-(phosphooxymethyl)pyrimidine => 4-Amino-5-hydroxymethyl-2-methylpyrimidine diphosphate. Reaction R04509 (NIES3974_07100), as in step 7 of module M00127.
4. 4-Amino-5-hydroxymethyl-2-methylpyrimidine diphosphate + 4-Methyl-5-(2-phosphooxyethyl)thiazole => Thiamin monophosphate. 4-Amino-5-hydroxymethyl-2-methylpyrimidine diphosphate + 4-Methyl-5-(2-phosphooxyethyl)thiazole <=> Diphosphate + Thiamin monophosphate (R03223, EC 2.5.1.3). Catalysed by thiamine-phosphate pyrophosphorylase: NIES3974_39520.

[Further reactions]
  Thiamin monophosphate => Thiamine. Thiamin monophosphate + H2O <=> Thiamine + Orthophosphate (R02135, EC 3.1.3.1, 3.1.3.100). Catalysed by alkaline phosphatase: NIES3974_03190; ribosome biogenesis GTPase / thiamine phosphate phosphatase: NIES3974_20220, NIES3974_25910.
  Thiamin diphosphate => Thiamin monophosphate. Thiamin diphosphate + H2O <=> Thiamin monophosphate + Orthophosphate (R00615, EC 3.6.1.-). Catalysed by ribosome biogenesis GTPase / thiamine phosphate phosphatase: NIES3974_20220, NIES3974_25910.
  Thiamin diphosphate => Thiamin triphosphate. Thiamin diphosphate + ADP <=> Thiamin triphosphate + AMP (R11319, EC 2.7.4.3). Catalysed by adenylate kinase: NIES3974_16350, NIES3974_06310.
  Thiamine => 4-Amino-5-hydroxymethyl-2-methylpyrimidine + 5-(2-Hydroxyethyl)-4-methylthiazole. Thiamine + H2O <=> 4-Amino-5-hydroxymethyl-2-methylpyrimidine + 5-(2-Hydroxyethyl)-4-methylthiazole + H+ (R02133, EC 3.5.99.2). Catalysed by thiaminase (transcriptional activator TenA): NIES3974_47270.
  4-Amino-5-aminomethyl-2-methylpyrimidine => 4-Amino-5-hydroxymethyl-2-methylpyrimidine. 4-Amino-5-aminomethyl-2-methylpyrimidine + H2O <=> 4-Amino-5-hydroxymethyl-2-methylpyrimidine + Ammonia (R09993, EC 3.5.99.2). Catalysed by thiaminase (transcriptional activator TenA): NIES3974_47270.
  D-Glyceraldehyde 3-phosphate + Pyruvate => 1-Deoxy-D-xylulose 5-phosphate. Pyruvate + D-Glyceraldehyde 3-phosphate <=> 1-Deoxy-D-xylulose 5-phosphate + CO2 (R05636, EC 2.2.1.7). Catalysed by 1-deoxy-D-xylulose-5-phosphate synthase: NIES3974_19900.
  [Enzyme]-cysteine + L-Cysteine => [Enzyme]-S-sulfanylcysteine. [Enzyme]-cysteine + L-Cysteine <=> [Enzyme]-S-sulfanylcysteine + L-Alanine (R07460, EC 2.8.1.7). Catalysed by cysteine desulfurase: NIES3974_26570, NIES3974_28230, nifS (NIES3974_31930).
